1235829.3 (emmamglass/PATHGENN): Propanoate metabolism
Organism: Streptococcus pyogenes A20
5 reactions and 10 genes.
The model file names no subsystems; reactions are grouped by the subsystem or pathway that their identifiers have in BiGG, VMH, KEGG or MetaCyc, so a group may be only a fragment of its pathway.
Gene identifiers with a prefix, such as spy:SPy_0109, appear to be sequence matches in KEGG and can belong to other species.

reaction | equation | compartment | EC | gene rule | PMID
rxn28091_c: ATP:propanoate phosphotransferase | Propionate + ATP <=> Propionyl phosphate + ADP | cytosol | 2.7.2.1, 2.7.2.15 | spy:SPy_0109 or achr:C2U31_11105 | -
rxn28107_c: PTAALT-RXN | Phosphate + Propionyl-CoA <=> CoA + Propionyl phosphate | cytosol | 2.3.1.-, 2.3.1.222, 2.3.1.8 | spy:SPy_1128 | -
rxn00990_c: Acetoacetyl-CoA:acetate CoA-transferase | Acetate + Acetoacetyl-CoA <=> Acetyl-CoA + Acetoacetate | cytosol | 2.8.3.-, 2.8.3.8 | spy:SPy_0141 or spy:SPy_1639 or spy:SPy_0142 or spy:SPy_1638 | -
rxn00741_c: 2-Hydroxybutyrate:NAD+ oxidoreductase | 2-Hydroxybutyrate + NAD <=> NADH + H+ + 2-Oxobutyrate | cytosol | 1.1.1.27 | spy:SPy_1151 | -
rxn35425_c: 2-Oxobutanoate formate lyase | 2-Oxobutyrate + CoA <=> Propionyl-CoA + Formate | cytosol | 2.3.1.-, 2.3.1.54 | spy:SPy_1849 or spy:SPy_2049 | -